# Cardiolipin Biosynthesis CL(8:0/10:0/i-18:0/i-19:0) (SMP0228494)

Organism: Homo sapiens
Category: Metabolite Pathway / Metabolic

## Summary
Cardiolipin (CL) is an important component of the inner mitochondrial membrane where it constitutes about 20% of the total lipid composition. It is essential for the optimal function of numerous enzymes that are involved in mitochondrial energy metabolism (Wikipedia). Cardiolipin biosynthesis occurs mainly in the mitochondria, but there also exists an alternative synthesis route for CDP-diacylglycerol that takes place in the endoplasmic reticulum. This second route may supplement this pathway. All membrane-localized enzymes are coloured dark green in the image. First, dihydroxyacetone phosphate (or glycerone phosphate) from glycolysis is used by the cytosolic enzyme glycerol-3-phosphate dehydrogenase [NAD(+)] to synthesize sn-glycerol 3-phosphate. Second, the mitochondrial outer membrane enzyme glycerol-3-phosphate acyltransferase esterifies an acyl-group to the sn-1 position of sn-glycerol 3-phosphate to form 1-acyl-sn-glycerol 3-phosphate (lysophosphatidic acid or LPA). Third, the enzyme 1-acyl-sn-glycerol-3-phosphate acyltransferase converts LPA into phosphatidic acid (PA or 1,2-diacyl-sn-glycerol 3-phosphate) by esterifying an acyl-group to the sn-2 position of the glycerol backbone. PA is then transferred to the inner mitochondrial membrane to continue cardiolipin synthesis. Fourth, magnesium-dependent phosphatidate cytidylyltransferase catalyzes the conversion of PA into CDP-diacylglycerol. Fifth, CDP-diacylglycerol--glycerol-3-phosphate 3-phosphatidyltransferase synthesizes phosphatidylglycerophosphate (PGP). Sixth, phosphatidylglycerophosphatase and protein-tyrosine phosphatase dephosphorylates PGP to form phosphatidylglycerol (PG). Last, cardiolipin synthase catalyzes the synthesis of cardiolipin by transferring a phosphatidyl group from a second CDP-diacylglycerol to PG. It requires a divalent metal cation cofactor.

## Proteins
Glycerol-3-phosphate dehydrogenase [NAD(+)], cytoplasmic (GPD1, P21695); 1-Acyl-sn-glycerol-3-phosphate acyltransferase epsilon (AGPAT5, Q9NUQ2); Phosphatidate cytidylyltransferase 2 (CDS2, O95674); CDP-diacylglycerol--glycerol-3-phosphate 3-phosphatidyltransferase, mitochondrial (PGS1, Q32NB8); Phosphatidylglycerophosphatase and protein-tyrosine phosphatase 1 (PTPMT1, Q8WUK0); Cardiolipin synthase (CRLS1, Q9UJA2); Glycerol-3-phosphate acyltransferase

## Genes in the diagram
GPAM

## Metabolites
CDP-DG(i-18:0/i-19:0); Coenzyme A; Cytidine monophosphate; Cytidine triphosphate; Decanoyl-CoA; Dihydroxyacetone phosphate; Glycerol 3-phosphate; Hydrogen Ion; LysoPA(8:0/0:0); NAD; NADH; Octanoyl-CoA; PA(8:0/10:0); PG(16:0/16:0); Phosphate; Pyrophosphate; Water

## Reactions among these elements
1. Dihydroxyacetone phosphate + NADH => Glycerol 3-phosphate + NAD; enzyme: Glycerol-3-phosphate dehydrogenase [NAD(+)], cytoplasmic (GPD1)
2. Octanoyl-CoA + Glycerol 3-phosphate => Coenzyme A + LysoPA(8:0/0:0); enzyme: Glycerol-3-phosphate acyltransferase (GPAM)

## References
PMID 16678169, PMID 21173190, PMID 22409430, PMID 16460752, PMID 24549054, PMID 7772607, PMID 14702039, PMID 17974005